# Nucleotide metabolism - Caballeronia sp. SBC2
KEGG pathway caba01232
Organism: Caballeronia sp. SBC2 (Prokaryotes > Bacteria > Betaproteobacteria > Caballeronia)
Genes are placed on KEGG's reference pathway by orthology. The organism may not use every step.
Class: Pathway map

## Deoxyribonucleotide biosynthesis, ADP/GDP/CDP/UDP => dATP/dGTP/dCTP/dUTP (module M00053, complete in this genome)
1. ADP => dADP. dADP + Thioredoxin disulfide + H2O <=> Thioredoxin + ADP (R02017, EC 1.17.4.1). Catalysed by ribonucleoside-diphosphate reductase alpha chain: SBC2_30580, SBC2_65070; ribonucleoside-diphosphate reductase beta chain: nrdB (SBC2_30550).
2. dADP <=> dATP. ATP + dADP <=> ADP + dATP (R01137, EC 2.7.4.6). Catalysed by nucleoside-diphosphate kinase: ndk (SBC2_20970).
3. New starting compound: GDP => dGDP. dGDP + Thioredoxin disulfide + H2O <=> GDP + Thioredoxin (R02019, EC 1.17.4.1). Catalysed by ribonucleoside-diphosphate reductase alpha chain: SBC2_30580, SBC2_65070; ribonucleoside-diphosphate reductase beta chain: nrdB.
4. dGDP <=> dGTP. ATP + dGDP <=> ADP + dGTP (R01857, EC 2.7.4.6). Catalysed by nucleoside-diphosphate kinase: ndk.
5. New starting compound: CDP => dCDP. dCDP + Thioredoxin disulfide + H2O <=> Thioredoxin + CDP (R02024, EC 1.17.4.1). Catalysed by ribonucleoside-diphosphate reductase alpha chain: SBC2_30580, SBC2_65070; ribonucleoside-diphosphate reductase beta chain: nrdB.
6. dCDP <=> dCTP. ATP + dCDP <=> ADP + dCTP (R02326, EC 2.7.4.6). Catalysed by nucleoside-diphosphate kinase: ndk.
7. New starting compound: UDP <=> dUDP. dUDP + Thioredoxin disulfide + H2O <=> Thioredoxin + UDP (R02018, EC 1.17.4.1). Catalysed by ribonucleoside-diphosphate reductase alpha chain: SBC2_30580, SBC2_65070; ribonucleoside-diphosphate reductase beta chain: nrdB.
8. dUDP <=> dUTP. ATP + dUDP <=> ADP + dUTP (R02331, EC 2.7.4.6). Catalysed by nucleoside-diphosphate kinase: ndk.

## Pyrimidine deoxyribonucleotide biosynthesis, UDP => dTTP (module M00938, complete in this genome)
1. UDP <=> dUDP. Reaction R02018 (SBC2_30580, SBC2_65070, nrdB), as in step 7 of module M00053.
2. dUDP <=> dUTP. Reaction R02331 (ndk), as in step 8 of module M00053.
3. dUTP => dUMP. dUTP + H2O <=> dUMP + Diphosphate (R02100, EC 3.6.1.23). Catalysed by dUTP diphosphatase: dut (SBC2_07380).
4. dUMP => dTMP. dUMP + 5,10-Methylenetetrahydrofolate <=> Dihydrofolate + dTMP (R02101, EC 2.1.1.45). Catalysed by thymidylate synthase: thyA (SBC2_26450).
5. dTMP => dTDP. ATP + dTMP <=> ADP + dTDP (R02094, EC 2.7.4.9). Catalysed by dTMP kinase: tmk_2 (SBC2_18690).
6. dTDP <=> dTTP. ATP + dTDP <=> ADP + dTTP (R02093, EC 2.7.4.6). Catalysed by nucleoside-diphosphate kinase: ndk.

## Guanine ribonucleotide biosynthesis, IMP => GDP,GTP (module M00050, complete in this genome)
1. IMP => Xanthosine 5'-phosphate. IMP + NAD+ + H2O <=> Xanthosine 5'-phosphate + NADH + H+ (R01130, EC 1.1.1.205). Catalysed by IMP dehydrogenase: guaB (SBC2_14740).
2. Xanthosine 5'-phosphate => GMP. ATP + Xanthosine 5'-phosphate + Ammonia <=> AMP + Diphosphate + GMP (R01230, EC 6.3.5.2). Catalysed by GMP synthase (glutamine-hydrolysing): guaA (SBC2_14760), SBC2_35900. Alternatively: ATP + Xanthosine 5'-phosphate + L-Glutamine + H2O <=> AMP + Diphosphate + GMP + L-Glutamate (R01231, EC 6.3.5.2). Catalysed by GMP synthase (glutamine-hydrolysing): guaA, SBC2_35900.
3. GMP <=> GDP. ATP + GMP <=> ADP + GDP (R00332, EC 2.7.4.8). Catalysed by guanylate kinase: gmk (SBC2_10460).
4. GDP <=> GTP. ATP + GDP <=> ADP + GTP (R00330, EC 2.7.4.6). Catalysed by nucleoside-diphosphate kinase: ndk.

## Pyrimidine ribonucleotide biosynthesis, UMP => UDP/UTP,CDP/CTP (module M00052, complete in this genome)
1. UMP <=> UDP. ATP + UMP <=> ADP + UDP (R00158, EC 2.7.4.22). Catalysed by uridylate kinase: pyrH (SBC2_14520).
2. UDP <=> UTP. ATP + UDP <=> ADP + UTP (R00156, EC 2.7.4.6). Catalysed by nucleoside-diphosphate kinase: ndk.
3. UTP => CTP. ATP + UTP + Ammonia <=> ADP + Orthophosphate + CTP (R00571, EC 6.3.4.2). Catalysed by CTP synthase: pyrG (SBC2_13470). Alternatively: ATP + UTP + L-Glutamine + H2O <=> ADP + Orthophosphate + CTP + L-Glutamate (R00573, EC 6.3.4.2). Catalysed by CTP synthase: pyrG.
4. CTP <=> CDP. ATP + CDP <=> ADP + CTP (R00570, EC 2.7.4.6). Catalysed by nucleoside-diphosphate kinase: ndk.

## Adenine ribonucleotide degradation, AMP => Urate (module M00958, complete in this genome)
1. AMP => IMP. Reaction R00181. No gene is listed for this step.
2. IMP => Inosine. IMP + H2O <=> Inosine + Orthophosphate (R01126, EC 3.1.3.5). Catalysed by 5'-nucleotidase: SBC2_03700, SBC2_09630, SBC2_09670, SBC2_82640; 5'/3'-nucleotidase: surE_1 (SBC2_21040), surE_2 (SBC2_22010).
3. From the substrate of step 1: AMP => Adenosine. AMP + H2O <=> Adenosine + Orthophosphate (R00183, EC 3.1.3.5). Catalysed by 5'-nucleotidase: SBC2_03700, SBC2_09630, SBC2_09670, SBC2_82640; 5'/3'-nucleotidase: surE_1, surE_2.
4. Adenosine => Inosine. Adenosine + H2O <=> Inosine + Ammonia (R01560, EC 3.5.4.4). Catalysed by purine-nucleoside/S-methyl-5'-thioadenosine phosphorylase / adenosine deaminase: yfiH (SBC2_20730).
5. Inosine <=> Hypoxanthine. Inosine + Orthophosphate <=> Hypoxanthine + alpha-D-Ribose 1-phosphate (R01863, EC 2.4.2.1). Catalysed by purine-nucleoside/S-methyl-5'-thioadenosine phosphorylase / adenosine deaminase: yfiH; purine/pyrimidine-nucleoside phosphorylase: ppnP (SBC2_40690).
6. Hypoxanthine => Xanthine. Hypoxanthine + NAD+ + H2O <=> Xanthine + NADH + H+ (R01768, EC 1.17.1.4). Catalysed by xanthine dehydrogenase YagR molybdenum-binding subunit: paoC_1 (SBC2_63150), paoC_2 (SBC2_67810); xanthine dehydrogenase YagS FAD-binding subunit: paoB_1 (SBC2_63140), paoB_2 (SBC2_67800); xanthine dehydrogenase small subunit: SBC2_10760, SBC2_53670; xanthine dehydrogenase large subunit: pucD_1 (SBC2_10750), pucD_2 (SBC2_53660); xanthine dehydrogenase YagT iron-sulfur-binding subunit: paoA (SBC2_63130), SBC2_67790.
7. Xanthine => Urate. Xanthine + NAD+ + H2O <=> Urate + NADH + H+ (R02103, EC 1.17.1.4). Catalysed by xanthine dehydrogenase YagR molybdenum-binding subunit: paoC_1, paoC_2; xanthine dehydrogenase YagS FAD-binding subunit: paoB_1, paoB_2; xanthine dehydrogenase small subunit: SBC2_10760, SBC2_53670; xanthine dehydrogenase large subunit: pucD_1, pucD_2; xanthine dehydrogenase YagT iron-sulfur-binding subunit: paoA, SBC2_67790.

## Adenine ribonucleotide biosynthesis, IMP => ADP,ATP (module M00049, complete in this genome)
1. IMP => N6-(1,2-Dicarboxyethyl)-AMP. GTP + IMP + L-Aspartate <=> GDP + Orthophosphate + N6-(1,2-Dicarboxyethyl)-AMP (R01135, EC 6.3.4.4). Catalysed by adenylosuccinate synthase: purA (SBC2_20830).
2. N6-(1,2-Dicarboxyethyl)-AMP => AMP. N6-(1,2-Dicarboxyethyl)-AMP <=> Fumarate + AMP (R01083, EC 4.3.2.2). Catalysed by adenylosuccinate lyase: purB (SBC2_05410).
3. AMP <=> ADP. ATP + AMP <=> 2 ADP (R00127, EC 2.7.4.3). Catalysed by adenylate kinase: adk (SBC2_29550).
4. ADP <=> ATP. ATP + NDP <=> ADP + Nucleoside triphosphate (R00331, EC 2.7.4.6). Catalysed by nucleoside-diphosphate kinase: ndk.

## Guanine ribonucleotide degradation, GMP => Urate (module M00959, complete in this genome)
1. GMP => Guanosine. GMP + H2O <=> Guanosine + Orthophosphate (R01227, EC 3.1.3.5). Catalysed by 5'-nucleotidase: SBC2_03700, SBC2_09630, SBC2_09670, SBC2_82640; 5'/3'-nucleotidase: surE_1, surE_2.
2. Guanosine <=> Guanine. Guanosine + Orthophosphate <=> Guanine + alpha-D-Ribose 1-phosphate (R02147, EC 2.4.2.1). Catalysed by purine-nucleoside/S-methyl-5'-thioadenosine phosphorylase / adenosine deaminase: yfiH; purine/pyrimidine-nucleoside phosphorylase: ppnP.
3. Guanine => Xanthine. Guanine + H2O <=> Xanthine + Ammonia (R01676, EC 3.5.4.3). Catalysed by guanine deaminase: guaD_1 (SBC2_04680), guaD_2 (SBC2_10710), guaD_3 (SBC2_57270).
4. Xanthine => Urate. Reaction R02103 (paoC_1, paoC_2, paoB_1, paoB_2, SBC2_10760, SBC2_53670, pucD_1, pucD_2, paoA, SBC2_67790), as in step 7 of module M00958.

## Further reactions
- AMP => Adenine. AMP + H2O <=> Adenine + D-Ribose 5-phosphate (R00182, EC 3.2.2.4). Catalysed by AMP nucleosidase: amn (SBC2_56790).
- Adenine <=> AMP. AMP + Diphosphate <=> Adenine + 5-Phospho-alpha-D-ribose 1-diphosphate (R00190, EC 2.4.2.7). Catalysed by adenine phosphoribosyltransferase: apt (SBC2_03430).
- Adenine => Hypoxanthine. Adenine + H2O <=> Hypoxanthine + Ammonia (R01244, EC 3.5.4.2). Catalysed by adenine deaminase: SBC2_10730.
- Hypoxanthine => IMP. IMP + Diphosphate <=> Hypoxanthine + 5-Phospho-alpha-D-ribose 1-diphosphate (R01132, EC 2.4.2.8). Catalysed by hypoxanthine phosphoribosyltransferase: hpt (SBC2_30630).
- dGTP => Deoxyguanosine. dGTP + H2O <=> Deoxyguanosine + Triphosphate (R01856, EC 3.1.5.1). Catalysed by dGTPase: SBC2_32350.
- dGMP => Deoxyguanosine. dGMP + H2O <=> Deoxyguanosine + Orthophosphate (R01968, EC 3.1.3.5). Catalysed by 5'-nucleotidase: SBC2_03700, SBC2_09630, SBC2_09670, SBC2_82640; 5'/3'-nucleotidase: surE_1, surE_2.
- Guanine => GMP. GMP + Diphosphate <=> Guanine + 5-Phospho-alpha-D-ribose 1-diphosphate (R01229, EC 2.4.2.8). Catalysed by hypoxanthine phosphoribosyltransferase: hpt.
- dGMP <=> dGDP. ATP + dGMP <=> ADP + dGDP (R02090, EC 2.7.4.8). Catalysed by guanylate kinase: gmk.
- Cytosine => Uracil. Cytosine + H2O <=> Uracil + Ammonia (R00974, EC 3.5.4.1). Catalysed by cytosine/creatinine deaminase: codA (SBC2_13060).
- Uracil => UMP. UMP + Diphosphate <=> Uracil + 5-Phospho-alpha-D-ribose 1-diphosphate (R00966, EC 2.4.2.9). Catalysed by uracil phosphoribosyltransferase: upp (SBC2_12470); pyrimidine operon attenuation protein / uracil phosphoribosyltransferase: pyrR (SBC2_29160).
- UMP => Uridine. UMP + H2O <=> Uridine + Orthophosphate (R00963, EC 3.1.3.5). Catalysed by 5'-nucleotidase: SBC2_03700, SBC2_09630, SBC2_09670, SBC2_82640; 5'/3'-nucleotidase: surE_1, surE_2.
- Uridine <=> Uracil. Uridine + Orthophosphate <=> Uracil + alpha-D-Ribose 1-phosphate (R01876, EC 2.4.2.2). Catalysed by purine/pyrimidine-nucleoside phosphorylase: ppnP.
- CMP => Cytidine. CMP + H2O <=> Cytidine + Orthophosphate (R00511, EC 3.1.3.5). Catalysed by 5'-nucleotidase: SBC2_03700, SBC2_09630, SBC2_09670, SBC2_82640; 5'/3'-nucleotidase: surE_1, surE_2.
- CMP <=> CDP. ATP + CMP <=> ADP + CDP (R00512, EC 2.7.4.25). Catalysed by CMP/dCMP kinase: cmk (SBC2_26840).
- Cytidine => Uridine. Cytidine + H2O <=> Uridine + Ammonia (R01878, EC 3.5.4.5). Catalysed by cytidine deaminase: cdd (SBC2_58210).
- Cytidine <=> Cytosine. Cytidine + Orthophosphate <=> Cytosine + alpha-D-Ribose 1-phosphate (R02296, EC 2.4.2.2). Catalysed by purine/pyrimidine-nucleoside phosphorylase: ppnP.
- dUMP => dUDP. ATP + dUMP <=> ADP + dUDP (R02098, EC 2.7.4.9). Catalysed by dTMP kinase: tmk_2.
- dUMP => Deoxyuridine. dUMP + H2O <=> Deoxyuridine + Orthophosphate (R02102, EC 3.1.3.5). Catalysed by 5'-nucleotidase: SBC2_03700, SBC2_09630, SBC2_09670, SBC2_82640; 5'/3'-nucleotidase: surE_1, surE_2.
- dCMP => Deoxycytidine. dCMP + H2O <=> Deoxycytidine + Orthophosphate (R01664, EC 3.1.3.5). Catalysed by 5'-nucleotidase: SBC2_03700, SBC2_09630, SBC2_09670, SBC2_82640; 5'/3'-nucleotidase: surE_1, surE_2.
- dCMP <=> dCDP. ATP + dCMP <=> ADP + dCDP (R01665, EC 2.7.4.25). Catalysed by CMP/dCMP kinase: cmk.
- Deoxycytidine => Deoxyuridine. Deoxycytidine + H2O <=> Deoxyuridine + Ammonia (R02485, EC 3.5.4.5). Catalysed by cytidine deaminase: cdd.
- dCTP => dUTP. dCTP + H2O <=> dUTP + Ammonia (R02325, EC 3.5.4.13). Catalysed by dCTP deaminase: dcd (SBC2_08390).
- dTMP => Thymidine. dTMP + H2O <=> Thymidine + Orthophosphate (R01569, EC 3.1.3.5). Catalysed by 5'-nucleotidase: SBC2_03700, SBC2_09630, SBC2_09670, SBC2_82640; 5'/3'-nucleotidase: surE_1, surE_2.
- Thymidine <=> Thymine. Thymidine + Orthophosphate <=> Thymine + 2-Deoxy-D-ribose 1-phosphate (R01570, EC 2.4.2.2). Catalysed by purine/pyrimidine-nucleoside phosphorylase: ppnP.
- dTTP => dTMP. dTTP + H2O <=> dTMP + Diphosphate (R11323, EC 3.6.1.-). Catalysed by nucleoside triphosphate pyrophosphatase: yhdE (SBC2_12400).
- Adenosine <=> AMP. ATP + Adenosine <=> ADP + AMP (R00185, EC 2.7.1.20). Catalysed by adenosine kinase: adoK (SBC2_30520).
- Adenosine <=> Adenine. Adenosine + Orthophosphate <=> Adenine + alpha-D-Ribose 1-phosphate (R01561, EC 2.4.2.1). Catalysed by purine-nucleoside/S-methyl-5'-thioadenosine phosphorylase / adenosine deaminase: yfiH; purine/pyrimidine-nucleoside phosphorylase: ppnP.
- Xanthine => Xanthosine 5'-phosphate. Xanthosine 5'-phosphate + Diphosphate <=> Xanthine + 5-Phospho-alpha-D-ribose 1-diphosphate (R02142, EC 2.4.2.8). Catalysed by hypoxanthine phosphoribosyltransferase: hpt.
- Xanthosine 5'-phosphate => Xanthosine. Xanthosine 5'-phosphate + H2O <=> Xanthosine + Orthophosphate (R02719, EC 3.1.3.5). Catalysed by 5'-nucleotidase: SBC2_03700, SBC2_09630, SBC2_09670, SBC2_82640; 5'/3'-nucleotidase: surE_1, surE_2.
- Xanthosine <=> Xanthine. Xanthosine + Orthophosphate <=> Xanthine + alpha-D-Ribose 1-phosphate (R02297, EC 2.4.2.1). Catalysed by purine/pyrimidine-nucleoside phosphorylase: ppnP.
- UTP => UMP. UTP + H2O <=> UMP + Diphosphate (R00662, EC 3.6.1.-). Catalysed by nucleoside triphosphate pyrophosphatase: yhdE; UTP pyrophosphatase: ygjP (SBC2_30760).
- CTP => CMP. CTP + H2O <=> CMP + Diphosphate (R00515, EC 3.6.1.-). Catalysed by nucleoside triphosphate pyrophosphatase: yhdE.
- XTP => Xanthosine 5'-phosphate. XTP + H2O <=> Xanthosine 5'-phosphate + Diphosphate (R02720, EC 3.6.1.66). Catalysed by XTP/dITP diphosphohydrolase: rdgB (SBC2_10430).
- dIDP <=> dITP. ATP + dIDP <=> ADP + dITP (R03530, EC 2.7.4.6). Catalysed by nucleoside-diphosphate kinase: ndk.
- dITP => 2'-Deoxyinosine 5'-phosphate. dITP + H2O <=> 2'-Deoxyinosine 5'-phosphate + Diphosphate (R03531, EC 3.6.1.66). Catalysed by XTP/dITP diphosphohydrolase: rdgB.
- 2'-Deoxyinosine 5'-phosphate => Deoxyinosine. 2'-Deoxyinosine 5'-phosphate + H2O <=> Deoxyinosine + Orthophosphate (R12958, EC 3.1.3.5). Catalysed by 5'-nucleotidase: SBC2_03700, SBC2_09630, SBC2_09670, SBC2_82640; 5'/3'-nucleotidase: surE_1, surE_2.
- IDP <=> ITP. ATP + IDP <=> ADP + ITP (R00722, EC 2.7.4.6). Catalysed by nucleoside-diphosphate kinase: ndk.
- dAMP <=> dADP. ATP + dAMP <=> ADP + dADP (R01547, EC 2.7.4.3). Catalysed by adenylate kinase: adk.
- dAMP => Deoxyadenosine. dAMP + H2O <=> Deoxyadenosine + Orthophosphate (R02088, EC 3.1.3.5). Catalysed by 5'-nucleotidase: SBC2_03700, SBC2_09630, SBC2_09670, SBC2_82640; 5'/3'-nucleotidase: surE_1, surE_2.

## Modules complete in this genome
- Adenine ribonucleotide biosynthesis, IMP => ADP,ATP (M00049)
- Guanine ribonucleotide biosynthesis, IMP => GDP,GTP (M00050)
- Pyrimidine ribonucleotide biosynthesis, UMP => UDP/UTP,CDP/CTP (M00052)
- Deoxyribonucleotide biosynthesis, ADP/GDP/CDP/UDP => dATP/dGTP/dCTP/dUTP (M00053)
- Pyrimidine deoxyribonucleotide biosynthesis, UDP => dTTP (M00938)
- Guanine ribonucleotide degradation, GMP => Urate (M00959)
- Adenine ribonucleotide degradation, AMP => Urate (M00958)
